# Biosynthesis of secondary metabolites - Geobacillus sp. GHH01 (part 1 of 3)
KEGG pathway ggh01110
Organism: Geobacillus sp. GHH01 (Prokaryotes > Bacteria > Bacilli > Geobacillus)
Genes are placed on KEGG's reference pathway by orthology. The organism may not use every step.
Class: Pathway map

Valine/isoleucine biosynthesis, pyruvate => valine / 2-oxobutanoate => isoleucine (module M00019, complete in this genome):
(1) Pyruvate <=> (S)-2-Acetolactate. (S)-2-Acetolactate + CO2 <=> 2 Pyruvate (R00226, EC 2.2.1.6). Catalysed by acetolactate synthase I/II/III large subunit: GHH_c03940, ilvB1 (GHH_c21070), ilvB2 (GHH_c27390); acetolactate synthase I/III small subunit: ilvH (GHH_c27380).
(2) (S)-2-Acetolactate <=> 3-Hydroxy-3-methyl-2-oxobutanoic acid (R05071, EC 1.1.1.86). Catalysed by ketol-acid reductoisomerase: ilvC (GHH_c27370).
(3) 3-Hydroxy-3-methyl-2-oxobutanoic acid <=> (R)-2,3-Dihydroxy-3-methylbutanoate. (R)-2,3-Dihydroxy-3-methylbutanoate + NADP+ <=> 3-Hydroxy-3-methyl-2-oxobutanoic acid + NADPH + H+ (R04440, EC 1.1.1.86). Catalysed by ketol-acid reductoisomerase: ilvC.
* Alternative to steps 2-3: (S)-2-Acetolactate => (R)-2,3-Dihydroxy-3-methylbutanoate. (R)-2,3-Dihydroxy-3-methylbutanoate + NADP+ <=> (S)-2-Acetolactate + NADPH + H+ (R04439, EC 1.1.1.86). Catalysed by ketol-acid reductoisomerase: ilvC.
(4) (R)-2,3-Dihydroxy-3-methylbutanoate <=> 3-Methyl-2-oxobutanoic acid. (R)-2,3-Dihydroxy-3-methylbutanoate <=> 3-Methyl-2-oxobutanoic acid + H2O (R04441, EC 4.2.1.9). Catalysed by dihydroxy-acid dehydratase: ilvD (GHH_c20890).
(5) 3-Methyl-2-oxobutanoic acid <=> L-Valine. L-Valine + 2-Oxoglutarate <=> 3-Methyl-2-oxobutanoic acid + L-Glutamate (R01214, EC 2.6.1.42). Catalysed by branched-chain amino acid aminotransferase: ilvE (GHH_c27400).
(6) New starting compound: 2-Oxobutanoate <=> (S)-2-Aceto-2-hydroxybutanoate. Pyruvate + 2-Oxobutanoate <=> (S)-2-Aceto-2-hydroxybutanoate + CO2 (R08648, EC 2.2.1.6). Catalysed by acetolactate synthase I/II/III large subunit: GHH_c03940, ilvB1, ilvB2; acetolactate synthase I/III small subunit: ilvH.
(7) (S)-2-Aceto-2-hydroxybutanoate <=> (R)-3-Hydroxy-3-methyl-2-oxopentanoate (R05069, EC 1.1.1.86). Catalysed by ketol-acid reductoisomerase: ilvC.
(8) (R)-3-Hydroxy-3-methyl-2-oxopentanoate <=> (R)-2,3-Dihydroxy-3-methylpentanoate. (R)-2,3-Dihydroxy-3-methylpentanoate + NADP+ <=> (R)-3-Hydroxy-3-methyl-2-oxopentanoate + NADPH + H+ (R05068, EC 1.1.1.86). Catalysed by ketol-acid reductoisomerase: ilvC.
(9) (R)-2,3-Dihydroxy-3-methylpentanoate <=> (S)-3-Methyl-2-oxopentanoic acid. (R)-2,3-Dihydroxy-3-methylpentanoate <=> (S)-3-Methyl-2-oxopentanoic acid + H2O (R05070, EC 4.2.1.9). Catalysed by dihydroxy-acid dehydratase: ilvD.
(10) (S)-3-Methyl-2-oxopentanoic acid <=> L-Isoleucine. L-Isoleucine + 2-Oxoglutarate <=> (S)-3-Methyl-2-oxopentanoic acid + L-Glutamate (R02199, EC 2.6.1.42). Catalysed by branched-chain amino acid aminotransferase: ilvE.

Histidine biosynthesis, PRPP => histidine (module M00026, complete in this genome):
(1) 5-Phospho-alpha-D-ribose 1-diphosphate <=> 1-(5-Phospho-D-ribosyl)-ATP. 1-(5-Phospho-D-ribosyl)-ATP + Diphosphate <=> ATP + 5-Phospho-alpha-D-ribose 1-diphosphate (R01071, EC 2.4.2.17). Catalysed by ATP phosphoribosyltransferase: hisG (GHH_c31500); ATP phosphoribosyltransferase regulatory subunit: hisZ (GHH_c31510).
(2) 1-(5-Phospho-D-ribosyl)-ATP <=> Phosphoribosyl-AMP. 1-(5-Phospho-D-ribosyl)-ATP + H2O <=> Phosphoribosyl-AMP + Diphosphate (R04035, EC 3.6.1.31). Catalysed by phosphoribosyl-AMP cyclohydrolase / phosphoribosyl-ATP pyrophosphohydrolase: hisI (GHH_c31440).
(3) Phosphoribosyl-AMP <=> 5-(5-Phospho-D-ribosylaminoformimino)-1-(5-phosphoribosyl)-imidazole-4-carboxamide. Phosphoribosyl-AMP + H2O <=> 5-(5-Phospho-D-ribosylaminoformimino)-1-(5-phosphoribosyl)-imidazole-4-carboxamide (R04037, EC 3.5.4.19). Catalysed by phosphoribosyl-AMP cyclohydrolase / phosphoribosyl-ATP pyrophosphohydrolase: hisI.
(4) 5-(5-Phospho-D-ribosylaminoformimino)-1-(5-phosphoribosyl)-imidazole-4-carboxamide <=> N-(5'-Phospho-D-1'-ribulosylformimino)-5-amino-1-(5''-phospho-D-ribosyl)-4-imidazolecarboxamide (R04640, EC 5.3.1.16). Catalysed by phosphoribosylformimino-5-aminoimidazole carboxamide ribotide isomerase: hisA (GHH_c31460).
(5) N-(5'-Phospho-D-1'-ribulosylformimino)-5-amino-1-(5''-phospho-D-ribosyl)-4-imidazolecarboxamide <=> D-erythro-1-(Imidazol-4-yl)glycerol 3-phosphate. N-(5'-Phospho-D-1'-ribulosylformimino)-5-amino-1-(5''-phospho-D-ribosyl)-4-imidazolecarboxamide + L-Glutamine <=> D-erythro-1-(Imidazol-4-yl)glycerol 3-phosphate + 1-(5'-Phosphoribosyl)-5-amino-4-imidazolecarboxamide + L-Glutamate (R04558, EC 4.3.2.10). Catalysed by imidazole glycerol-phosphate synthase subunit HisF: hisF (GHH_c31450); imidazole glycerol-phosphate synthase subunit HisH: hisH (GHH_c31470).
(6) D-erythro-1-(Imidazol-4-yl)glycerol 3-phosphate <=> 3-(Imidazol-4-yl)-2-oxopropyl phosphate. D-erythro-1-(Imidazol-4-yl)glycerol 3-phosphate <=> 3-(Imidazol-4-yl)-2-oxopropyl phosphate + H2O (R03457, EC 4.2.1.19). Catalysed by imidazoleglycerol-phosphate dehydratase: hisB (GHH_c31480).
(7) 3-(Imidazol-4-yl)-2-oxopropyl phosphate <=> L-Histidinol phosphate. L-Histidinol phosphate + 2-Oxoglutarate <=> 3-(Imidazol-4-yl)-2-oxopropyl phosphate + L-Glutamate (R03243, EC 2.6.1.9). Catalysed by histidinol-phosphate aminotransferase: hisC (GHH_c22870).
(8) L-Histidinol phosphate <=> L-Histidinol. L-Histidinol phosphate + H2O <=> L-Histidinol + Orthophosphate (R03013, EC 3.1.3.15). Catalysed by histidinol-phosphatase (PHP family): hisJ1 (GHH_c23390), hisJ2 (GHH_c28750).
(9) L-Histidinol <=> L-Histidinal. L-Histidinol + NAD+ <=> L-Histidinal + NADH + H+ (R03012, EC 1.1.1.23). Catalysed by histidinol dehydrogenase: hisD (GHH_c31490).
(10) L-Histidinal <=> L-Histidine. L-Histidinal + H2O + NAD+ <=> L-Histidine + NADH + H+ (R01163, EC 1.1.1.23). Catalysed by histidinol dehydrogenase: hisD.

Riboflavin biosynthesis, plants and bacteria, GTP => riboflavin/FMN/FAD (module M00125, complete in this genome):
(1) GTP <=> 2,5-Diamino-6-(5-phospho-D-ribosylamino)pyrimidin-4(3H)-one. GTP + 4 H2O <=> Formate + 2,5-Diamino-6-(5-phospho-D-ribosylamino)pyrimidin-4(3H)-one + 2 Orthophosphate (R00425, EC 3.5.4.25). Catalysed by 3,4-dihydroxy 2-butanone 4-phosphate synthase / GTP cyclohydrolase II: ribA (GHH_c23820).
(2) 2,5-Diamino-6-(5-phospho-D-ribosylamino)pyrimidin-4(3H)-one <=> 5-Amino-6-(5'-phosphoribosylamino)uracil. 2,5-Diamino-6-(5-phospho-D-ribosylamino)pyrimidin-4(3H)-one + H2O <=> 5-Amino-6-(5'-phosphoribosylamino)uracil + Ammonia (R03459, EC 3.5.4.26). Catalysed by diaminohydroxyphosphoribosylaminopyrimidine deaminase / 5-amino-6-(5-phosphoribosylamino)uracil reductase: ribD (GHH_c23840).
(3) 5-Amino-6-(5'-phosphoribosylamino)uracil <=> 5-Amino-6-(5'-phospho-D-ribitylamino)uracil. 5-Amino-6-(5'-phospho-D-ribitylamino)uracil + NADP+ <=> 5-Amino-6-(5'-phosphoribosylamino)uracil + NADPH + H+ (R03458, EC 1.1.1.193). Catalysed by diaminohydroxyphosphoribosylaminopyrimidine deaminase / 5-amino-6-(5-phosphoribosylamino)uracil reductase: ribD.
(4) 5-Amino-6-(5'-phospho-D-ribitylamino)uracil <=> 5-Amino-6-(1-D-ribitylamino)uracil. 5-Amino-6-(5'-phospho-D-ribitylamino)uracil + H2O <=> 5-Amino-6-(1-D-ribitylamino)uracil + Orthophosphate (R07280, EC 3.1.3.104). Catalysed by 5-amino-6-(5-phospho-D-ribitylamino)uracil phosphatase: yitU (GHH_c06970).
(5) New starting compound: D-Ribulose 5-phosphate <=> L-3,4-Dihydroxybutan-2-one 4-phosphate. D-Ribulose 5-phosphate <=> L-3,4-Dihydroxybutan-2-one 4-phosphate + Formate (R07281, EC 4.1.99.12). Catalysed by 3,4-dihydroxy 2-butanone 4-phosphate synthase / GTP cyclohydrolase II: ribA.
(6) 5-Amino-6-(1-D-ribitylamino)uracil + L-3,4-Dihydroxybutan-2-one 4-phosphate <=> 6,7-Dimethyl-8-(D-ribityl)lumazine. 5-Amino-6-(1-D-ribitylamino)uracil + L-3,4-Dihydroxybutan-2-one 4-phosphate <=> 6,7-Dimethyl-8-(D-ribityl)lumazine + 2 H2O + Orthophosphate (R04457, EC 2.5.1.78). Catalysed by 6,7-dimethyl-8-ribityllumazine synthase: ribH (GHH_c23810).
(7) 6,7-Dimethyl-8-(D-ribityl)lumazine <=> Riboflavin. 2 6,7-Dimethyl-8-(D-ribityl)lumazine <=> Riboflavin + 5-Amino-6-(1-D-ribitylamino)uracil (R00066, EC 2.5.1.9). Catalysed by riboflavin synthase: ribE (GHH_c23830).
(8) Riboflavin <=> FMN. ATP + Riboflavin <=> ADP + FMN (R00549, EC 2.7.1.26). Catalysed by riboflavin kinase / FMN adenylyltransferase: ribC (GHH_c11920).
(9) FMN <=> FAD. ATP + FMN <=> Diphosphate + FAD (R00161, EC 2.7.7.2). Catalysed by riboflavin kinase / FMN adenylyltransferase: ribC.

Menaquinone biosynthesis, chorismate (+ polyprenyl-PP) => menaquinol (module M00116, complete in this genome):
(1) Chorismate <=> Isochorismate (R01717, EC 5.4.4.2). Catalysed by menaquinone-specific isochorismate synthase: menF (GHH_c29510).
(2) Isochorismate <=> 2-Succinyl-5-enolpyruvyl-6-hydroxy-3-cyclohexene-1-carboxylate. Isochorismate + 2-Oxoglutarate <=> 2-Succinyl-5-enolpyruvyl-6-hydroxy-3-cyclohexene-1-carboxylate + CO2 (R08165, EC 2.2.1.9). Catalysed by 2-succinyl-5-enolpyruvyl-6-hydroxy-3-cyclohexene-1-carboxylate synthase: menD (GHH_c29500).
(3) 2-Succinyl-5-enolpyruvyl-6-hydroxy-3-cyclohexene-1-carboxylate <=> (1R,6R)-6-Hydroxy-2-succinylcyclohexa-2,4-diene-1-carboxylate. 2-Succinyl-5-enolpyruvyl-6-hydroxy-3-cyclohexene-1-carboxylate <=> (1R,6R)-6-Hydroxy-2-succinylcyclohexa-2,4-diene-1-carboxylate + Pyruvate (R08166, EC 4.2.99.20). Catalysed by 2-succinyl-6-hydroxy-2,4-cyclohexadiene-1-carboxylate synthase: ytxM (GHH_c29490).
(4) (1R,6R)-6-Hydroxy-2-succinylcyclohexa-2,4-diene-1-carboxylate <=> 2-Succinylbenzoate. 2-Succinylbenzoate + H2O <=> (1R,6R)-6-Hydroxy-2-succinylcyclohexa-2,4-diene-1-carboxylate (R04031, EC 4.2.1.113). Catalysed by o-succinylbenzoate synthase: menC (GHH_c08670).
(5) 2-Succinylbenzoate <=> 2-Succinylbenzoyl-CoA. ATP + 2-Succinylbenzoate + CoA <=> AMP + Diphosphate + 2-Succinylbenzoyl-CoA (R04030, EC 6.2.1.26). Catalysed by o-succinylbenzoate---CoA ligase: menE3 (GHH_c29470).
(6) 2-Succinylbenzoyl-CoA <=> 1,4-Dihydroxy-2-naphthoyl-CoA. 2-Succinylbenzoyl-CoA <=> 1,4-Dihydroxy-2-naphthoyl-CoA + H2O (R07263, EC 4.1.3.36). Catalysed by naphthoate synthase: menB (GHH_c29480).
(7) 1,4-Dihydroxy-2-naphthoyl-CoA <=> 1,4-Dihydroxy-2-naphthoate. 1,4-Dihydroxy-2-naphthoyl-CoA + H2O <=> 1,4-Dihydroxy-2-naphthoate + CoA (R07262, EC 3.1.2.28). Catalysed by 1,4-dihydroxy-2-naphthoyl-CoA hydrolase: yuxO (GHH_c15800).
(8) 1,4-Dihydroxy-2-naphthoate + all-trans-Polyprenyl diphosphate <=> Demethylmenaquinol. all-trans-Polyprenyl diphosphate + 1,4-Dihydroxy-2-naphthoate <=> Demethylmenaquinol + Diphosphate + CO2 (R10757, EC 2.5.1.74). Catalysed by 1,4-dihydroxy-2-naphthoate polyprenyltransferase: menA (GHH_c29520), GHH_c35160.
(9) Demethylmenaquinol <=> Menaquinol. Demethylmenaquinol + S-Adenosyl-L-methionine <=> Menaquinol + S-Adenosyl-L-homocysteine (R09736, EC 2.1.1.163). Catalysed by demethylmenaquinone methyltransferase / 2-methoxy-6-polyprenyl-1,4-benzoquinol methylase: menH (GHH_c23000).

Lysine biosynthesis, DAP aminotransferase pathway, aspartate => lysine (module M00527, complete in this genome):
(1) L-Aspartate <=> 4-Phospho-L-aspartate. ATP + L-Aspartate <=> ADP + 4-Phospho-L-aspartate (R00480, EC 2.7.2.4). Catalysed by aspartate kinase: dapG (GHH_c12010), yclM (GHH_c32750).
(2) 4-Phospho-L-aspartate <=> L-Aspartate 4-semialdehyde. L-Aspartate 4-semialdehyde + Orthophosphate + NADP+ <=> 4-Phospho-L-aspartate + NADPH + H+ (R02291, EC 1.2.1.11). Catalysed by aspartate-semialdehyde dehydrogenase: asd (GHH_c12000).
(3) L-Aspartate 4-semialdehyde <=> (2S,4S)-4-Hydroxy-2,3,4,5-tetrahydrodipicolinate. L-Aspartate 4-semialdehyde + Pyruvate <=> (2S,4S)-4-Hydroxy-2,3,4,5-tetrahydrodipicolinate + H2O (R10147, EC 4.3.3.7). Catalysed by 4-hydroxy-tetrahydrodipicolinate synthase: dapA (GHH_c12020), hpaI (GHH_c31060).
(4) (2S,4S)-4-Hydroxy-2,3,4,5-tetrahydrodipicolinate <=> 2,3,4,5-Tetrahydrodipicolinate. 2,3,4,5-Tetrahydrodipicolinate + NAD+ + H2O <=> (2S,4S)-4-Hydroxy-2,3,4,5-tetrahydrodipicolinate + NADH + H+ (R04198, EC 1.17.1.8). Catalysed by 4-hydroxy-tetrahydrodipicolinate reductase: dapB (GHH_c22740). Alternatively: 2,3,4,5-Tetrahydrodipicolinate + NADP+ + H2O <=> (2S,4S)-4-Hydroxy-2,3,4,5-tetrahydrodipicolinate + NADPH + H+ (R04199, EC 1.17.1.8). Catalysed by 4-hydroxy-tetrahydrodipicolinate reductase: dapB.
(5) 2,3,4,5-Tetrahydrodipicolinate <=> LL-2,6-Diaminoheptanedioate. LL-2,6-Diaminoheptanedioate + 2-Oxoglutarate <=> 2,3,4,5-Tetrahydrodipicolinate + L-Glutamate + H2O (R07613, EC 2.6.1.83). Catalysed by LL-diaminopimelate aminotransferase: GHH_c03930, GHH_c18230.
(6) LL-2,6-Diaminoheptanedioate <=> meso-2,6-Diaminoheptanedioate (R02735, EC 5.1.1.7). Catalysed by diaminopimelate epimerase: dapF (GHH_c30350).
(7) meso-2,6-Diaminoheptanedioate <=> L-Lysine. meso-2,6-Diaminoheptanedioate <=> L-Lysine + CO2 (R00451, EC 4.1.1.20). Catalysed by diaminopimelate decarboxylase: lysA (GHH_c23870).

Siroheme biosynthesis, glutamyl-tRNA => siroheme (module M00846, complete in this genome):
(1) L-Glutamyl-tRNA(Glu) <=> (S)-4-Amino-5-oxopentanoate. L-Glutamyl-tRNA(Glu) + NADPH + H+ <=> (S)-4-Amino-5-oxopentanoate + tRNA(Glu) + NADP+ (R04109, EC 1.2.1.70). Catalysed by glutamyl-tRNA reductase: hemA (GHH_c27250).
(2) (S)-4-Amino-5-oxopentanoate <=> 5-Aminolevulinate. 5-Aminolevulinate <=> (S)-4-Amino-5-oxopentanoate (R02272, EC 5.4.3.8). Catalysed by glutamate-1-semialdehyde 2,1-aminomutase: gsaB (GHH_c04940), hemL (GHH_c27200).
(3) 5-Aminolevulinate <=> Porphobilinogen. 2 5-Aminolevulinate <=> Porphobilinogen + 2 H2O (R00036, EC 4.2.1.24). Catalysed by porphobilinogen synthase: hemB (GHH_c27210).
(4) Porphobilinogen <=> Hydroxymethylbilane. 4 Porphobilinogen + H2O <=> Hydroxymethylbilane + 4 Ammonia (R00084, EC 2.5.1.61). Catalysed by hydroxymethylbilane synthase: hemC (GHH_c27230).
(5) Hydroxymethylbilane <=> Uroporphyrinogen III. Hydroxymethylbilane <=> Uroporphyrinogen III + H2O (R03165, EC 4.2.1.75). Catalysed by uroporphyrinogen-III synthase: yjjA (GHH_c18730), hemD (GHH_c27220).
(6) Uroporphyrinogen III <=> Precorrin 2. 2 S-Adenosyl-L-methionine + Uroporphyrinogen III <=> 2 S-Adenosyl-L-homocysteine + Precorrin 2 (R03194, EC 2.1.1.107). Catalysed by uroporphyrin-III C-methyltransferase: cysG (GHH_c04290), cobA (GHH_c18360).
(7) Precorrin 2 <=> Sirohydrochlorin. Precorrin 2 + NAD+ <=> Sirohydrochlorin + NADH + H+ (R03947, EC 1.3.1.76). Catalysed by precorrin-2 dehydrogenase: GHH_c04220.
(8) Sirohydrochlorin <=> Siroheme. Siroheme + 2 H+ <=> Fe2+ + Sirohydrochlorin (R02864, EC 4.99.1.4). Catalysed by sirohydrochlorin ferrochelatase: GHH_c04280.

Shikimate pathway, phosphoenolpyruvate + erythrose-4P => chorismate (module M00022, complete in this genome):
(1) Phosphoenolpyruvate + D-Erythrose 4-phosphate <=> 2-Dehydro-3-deoxy-D-arabino-heptonate 7-phosphate. Phosphoenolpyruvate + D-Erythrose 4-phosphate + H2O <=> 2-Dehydro-3-deoxy-D-arabino-heptonate 7-phosphate + Orthophosphate (R01826, EC 2.5.1.54). Catalysed by 3-deoxy-7-phosphoheptulonate synthase / chorismate mutase: aroA (GHH_c28860).
(2) 2-Dehydro-3-deoxy-D-arabino-heptonate 7-phosphate <=> 3-Dehydroquinate. 2-Dehydro-3-deoxy-D-arabino-heptonate 7-phosphate <=> 3-Dehydroquinate + Orthophosphate (R03083, EC 4.2.3.4). Catalysed by 3-dehydroquinate synthase: aroB (GHH_c22950).
(3) 3-Dehydroquinate <=> 3-Dehydroshikimate. 3-Dehydroquinate <=> 3-Dehydroshikimate + H2O (R03084, EC 4.2.1.10). Catalysed by 3-dehydroquinate dehydratase I: aroC (GHH_c21000).
(4) 3-Dehydroshikimate <=> Shikimate. Shikimate + NADP+ <=> 3-Dehydroshikimate + NADPH + H+ (R02413, EC 1.1.1.25). Catalysed by shikimate dehydrogenase: GHH_c25980.
(5) Shikimate <=> Shikimate 3-phosphate. ATP + Shikimate <=> ADP + Shikimate 3-phosphate (R02412, EC 2.7.1.71). Catalysed by shikimate kinase: aroK (GHH_c20970).
(6) Shikimate 3-phosphate <=> 5-O-(1-Carboxyvinyl)-3-phosphoshikimate. Phosphoenolpyruvate + Shikimate 3-phosphate <=> Orthophosphate + 5-O-(1-Carboxyvinyl)-3-phosphoshikimate (R03460, EC 2.5.1.19). Catalysed by 3-phosphoshikimate 1-carboxyvinyltransferase: aroE (GHH_c22850).
(7) 5-O-(1-Carboxyvinyl)-3-phosphoshikimate <=> Chorismate. 5-O-(1-Carboxyvinyl)-3-phosphoshikimate <=> Chorismate + Orthophosphate (R01714, EC 4.2.3.5). Catalysed by chorismate synthase: aroF (GHH_c22960).

Glyoxylate cycle (module M00012, complete in this genome):
(1) Acetyl-CoA + Oxaloacetate <=> Citrate. Citrate + CoA <=> Acetyl-CoA + H2O + Oxaloacetate (R00351, EC 2.3.3.5). Catalysed by 2-methylcitrate synthase: citZ (GHH_c28170).
(2) Citrate <=> cis-Aconitate. Citrate <=> cis-Aconitate + H2O (R01325, EC 4.2.1.3). Catalysed by aconitate hydratase A / 2-methylisocitrate dehydratase: citB (GHH_c12700).
(3) cis-Aconitate <=> Isocitrate. Isocitrate <=> cis-Aconitate + H2O (R01900, EC 4.2.1.3). Catalysed by aconitate hydratase A / 2-methylisocitrate dehydratase: citB.
(4) Isocitrate <=> Glyoxylate. Isocitrate <=> Succinate + Glyoxylate (R00479, EC 4.1.3.1). Catalysed by isocitrate/methylisocitrate lyase: aceA (GHH_c06290).
(5) Acetyl-CoA + Glyoxylate <=> (S)-Malate. (S)-Malate + CoA <=> Acetyl-CoA + H2O + Glyoxylate (R00472, EC 2.3.3.9). Catalysed by malate synthase: glcB (GHH_c15510).
(6) (S)-Malate <=> Oxaloacetate. (S)-Malate + NAD+ <=> Oxaloacetate + NADH + H+ (R00342, EC 1.1.1.37). Catalysed by malate dehydrogenase: mdh (GHH_c28150).

Threonine biosynthesis, aspartate => homoserine => threonine (module M00018, complete in this genome):
(1) L-Aspartate <=> 4-Phospho-L-aspartate. Reaction R00480 (dapG, yclM), as in step 1 of module M00527.
(2) 4-Phospho-L-aspartate <=> L-Aspartate 4-semialdehyde. Reaction R02291 (asd), as in step 2 of module M00527.
(3) L-Aspartate 4-semialdehyde <=> L-Homoserine. L-Homoserine + NAD+ <=> L-Aspartate 4-semialdehyde + NADH + H+ (R01773, EC 1.1.1.3). Catalysed by homoserine dehydrogenase: hom (GHH_c30420). Alternatively: L-Homoserine + NADP+ <=> L-Aspartate 4-semialdehyde + NADPH + H+ (R01775, EC 1.1.1.3). Catalysed by homoserine dehydrogenase: hom.
(4) L-Homoserine <=> O-Phospho-L-homoserine. ATP + L-Homoserine <=> ADP + O-Phospho-L-homoserine (R01771, EC 2.7.1.39). Catalysed by homoserine kinase: thrB (GHH_c30400).
(5) O-Phospho-L-homoserine <=> L-Threonine. O-Phospho-L-homoserine + H2O <=> L-Threonine + Orthophosphate (R01466, EC 4.2.3.1). Catalysed by threonine synthase: thrC1 (GHH_c18050), thrC2 (GHH_c30410).

Pantothenate biosynthesis, valine/L-aspartate => pantothenate (module M00119, complete in this genome):
(1) L-Valine <=> 3-Methyl-2-oxobutanoic acid. Reaction R01214 (ilvE), as in step 5 of module M00019.
(2) 3-Methyl-2-oxobutanoic acid <=> 2-Dehydropantoate. 5,10-Methylenetetrahydrofolate + 3-Methyl-2-oxobutanoic acid + H2O <=> Tetrahydrofolate + 2-Dehydropantoate (R01226, EC 2.1.2.11). Catalysed by 3-methyl-2-oxobutanoate hydroxymethyltransferase: panB (GHH_c22680).
(3) 2-Dehydropantoate <=> (R)-Pantoate. (R)-Pantoate + NADP+ <=> 2-Dehydropantoate + NADPH + H+ (R02472, EC 1.1.1.169). Catalysed by 2-dehydropantoate 2-reductase: ykpB (GHH_c05660), ylbQ (GHH_c10450).
(4) New starting compound: L-Aspartate <=> beta-Alanine. L-Aspartate <=> beta-Alanine + CO2 (R00489, EC 4.1.1.11). Catalysed by aspartate 1-decarboxylase: panD (GHH_c22660).
(5) (R)-Pantoate + beta-Alanine <=> Pantothenate. ATP + (R)-Pantoate + beta-Alanine <=> AMP + Diphosphate + Pantothenate (R02473, EC 6.3.2.1). Catalysed by pantoate--beta-alanine ligase: panC (GHH_c22670).

Leucine biosynthesis, 2-oxoisovalerate => 2-oxoisocaproate (module M00432, complete in this genome):
(1) 3-Methyl-2-oxobutanoic acid + Acetyl-CoA <=> alpha-Isopropylmalate. alpha-Isopropylmalate + CoA <=> Acetyl-CoA + 3-Methyl-2-oxobutanoic acid + H2O (R01213, EC 2.3.3.13). Catalysed by 2-isopropylmalate synthase: leuA (GHH_c27360).
(2) alpha-Isopropylmalate <=> (2R,3S)-3-Isopropylmalate. alpha-Isopropylmalate <=> 2-Isopropylmaleate + H2O (R03968, EC 4.2.1.33). Catalysed by 3-isopropylmalate/(R)-2-methylmalate dehydratase large subunit: leuC (GHH_c27340); 3-isopropylmalate/(R)-2-methylmalate dehydratase small subunit: leuD (GHH_c27330). Then: (2R,3S)-3-Isopropylmalate <=> 2-Isopropylmaleate + H2O (R04001, EC 4.2.1.33). Catalysed by 3-isopropylmalate/(R)-2-methylmalate dehydratase large subunit: leuC; 3-isopropylmalate/(R)-2-methylmalate dehydratase small subunit: leuD.
(3) (2R,3S)-3-Isopropylmalate => 4-Methyl-2-oxopentanoate. (2R,3S)-3-Isopropylmalate + NAD+ <=> (2S)-2-Isopropyl-3-oxosuccinate + NADH + H+ (R04426, EC 1.1.1.85). Catalysed by 3-isopropylmalate dehydrogenase: leuB (GHH_c27350). Then: 4-Methyl-2-oxopentanoate + CO2 <=> (2S)-2-Isopropyl-3-oxosuccinate (R01652). Non-enzymatic.

dTDP-L-Rha biosynthesis, Glc-1P => dTDP-L-Rha (module M00793, complete in this genome):
(1) D-Glucose 1-phosphate <=> dTDP-glucose. dTTP + D-Glucose 1-phosphate <=> Diphosphate + dTDP-glucose (R02328, EC 2.7.7.24). Catalysed by glucose-1-phosphate thymidylyltransferase: spsI (GHH_c34020).
(2) dTDP-glucose <=> dTDP-4-oxo-6-deoxy-D-glucose. dTDP-glucose <=> dTDP-4-oxo-6-deoxy-D-glucose + H2O (R06513, EC 4.2.1.46). Catalysed by dTDP-glucose 4,6-dehydratase: spsJ2 (GHH_c34000).
(3) dTDP-4-oxo-6-deoxy-D-glucose <=> dTDP-4-dehydro-beta-L-rhamnose (R06514, EC 5.1.3.13). Catalysed by dTDP-4-dehydrorhamnose 3,5-epimerase: spsL (GHH_c34010).
(4) dTDP-4-dehydro-beta-L-rhamnose <=> dTDP-L-rhamnose. dTDP-L-rhamnose + NADP+ <=> dTDP-4-dehydro-beta-L-rhamnose + NADPH + H+ (R02777, EC 1.1.1.133). Catalysed by dTDP-4-dehydrorhamnose reductase: spsK (GHH_c33990).

Cysteine biosynthesis, serine => cysteine (module M00021, complete in this genome):
(1) L-Serine <=> O-Acetyl-L-serine. L-Serine + Acetyl-CoA <=> O-Acetyl-L-serine + CoA (R00586, EC 2.3.1.30). Catalysed by serine O-acetyltransferase: cysE (GHH_c01080).
(2) O-Acetyl-L-serine + Hydrogen sulfide <=> L-Cysteine. O-Acetyl-L-serine + Hydrogen sulfide <=> L-Cysteine + Acetate (R00897, EC 2.5.1.47). Catalysed by cysteine synthase: cysK (GHH_c00760), ytkP (GHH_c15420).

Heme biosynthesis, plants and bacteria, glutamate => heme (module M00121, partly present):
(1) L-Glutamate <=> L-Glutamyl-tRNA(Glu). Reaction R05578. No gene is listed for this step.
(2) L-Glutamyl-tRNA(Glu) <=> (S)-4-Amino-5-oxopentanoate. Reaction R04109 (hemA), as in step 1 of module M00846.
(3) (S)-4-Amino-5-oxopentanoate <=> 5-Aminolevulinate. Reaction R02272 (gsaB, hemL), as in step 2 of module M00846.
(4) 5-Aminolevulinate <=> Porphobilinogen. Reaction R00036 (hemB), as in step 3 of module M00846.
(5) Porphobilinogen <=> Hydroxymethylbilane. Reaction R00084 (hemC), as in step 4 of module M00846.
(6) Hydroxymethylbilane <=> Uroporphyrinogen III. Reaction R03165 (yjjA, hemD), as in step 5 of module M00846.
(7) Uroporphyrinogen III <=> Coproporphyrinogen III. Uroporphyrinogen III <=> Coproporphyrinogen III + 4 CO2 (R03197, EC 4.1.1.37). Catalysed by uroporphyrinogen decarboxylase: hemE (GHH_c06120).
(8) Coproporphyrinogen III <=> Protoporphyrinogen IX. Coproporphyrinogen III + 2 S-Adenosyl-L-methionine <=> Protoporphyrinogen IX + 2 CO2 + 2 L-Methionine + 2 5'-Deoxyadenosine (R06895, EC 1.3.98.3). Catalysed by oxygen-independent coproporphyrinogen III oxidase: hemZ (GHH_c05940), hemN (GHH_c25820).
(9) Protoporphyrinogen IX <=> Protoporphyrin. Protoporphyrinogen IX + 3 Oxygen <=> Protoporphyrin + 3 Hydrogen peroxide (R03222, EC 1.3.3.4). Catalysed by protoporphyrinogen/coproporphyrinogen III oxidase: hemY (GHH_c06140).
(10) Protoporphyrin <=> Heme. Protoporphyrin + Fe2+ <=> Heme + 2 H+ (R00310, EC 4.98.1.1). Catalysed by protoporphyrin/coproporphyrin ferrochelatase: hemH (GHH_c06130).

C5 isoprenoid biosynthesis, non-mevalonate pathway (module M00096, partly present):
(1) D-Glyceraldehyde 3-phosphate + Pyruvate <=> 1-Deoxy-D-xylulose 5-phosphate. Pyruvate + D-Glyceraldehyde 3-phosphate <=> 1-Deoxy-D-xylulose 5-phosphate + CO2 (R05636, EC 2.2.1.7). Catalysed by 1-deoxy-D-xylulose-5-phosphate synthase: dxs (GHH_c24660).
(2) 1-Deoxy-D-xylulose 5-phosphate <=> 2-C-Methyl-D-erythritol 4-phosphate. 2-C-Methyl-D-erythritol 4-phosphate + NADP+ <=> 1-Deoxy-D-xylulose 5-phosphate + NADPH + H+ (R05688, EC 1.1.1.267). Catalysed by 1-deoxy-D-xylulose-5-phosphate reductoisomerase: dxr (GHH_c11800).
(3) 2-C-Methyl-D-erythritol 4-phosphate <=> 4-(Cytidine 5'-diphospho)-2-C-methyl-D-erythritol. 2-C-Methyl-D-erythritol 4-phosphate + CTP <=> 4-(Cytidine 5'-diphospho)-2-C-methyl-D-erythritol + Diphosphate (R05633, EC 2.7.7.60). Catalysed by 2-C-methyl-D-erythritol 4-phosphate cytidylyltransferase: ispD (GHH_c01050).
(4) 4-(Cytidine 5'-diphospho)-2-C-methyl-D-erythritol <=> 2-Phospho-4-(cytidine 5'-diphospho)-2-C-methyl-D-erythritol. 4-(Cytidine 5'-diphospho)-2-C-methyl-D-erythritol + ATP <=> 2-Phospho-4-(cytidine 5'-diphospho)-2-C-methyl-D-erythritol + ADP (R05634, EC 2.7.1.148). Catalysed by 4-diphosphocytidyl-2-C-methyl-D-erythritol kinase: ispE (GHH_c00480).
(5) 2-Phospho-4-(cytidine 5'-diphospho)-2-C-methyl-D-erythritol <=> 2-C-Methyl-D-erythritol 2,4-cyclodiphosphate. 2-Phospho-4-(cytidine 5'-diphospho)-2-C-methyl-D-erythritol <=> 2-C-Methyl-D-erythritol 2,4-cyclodiphosphate + CMP (R05637, EC 4.6.1.12). Catalysed by 2-C-methyl-D-erythritol 2,4-cyclodiphosphate synthase: ispF (GHH_c01060).
(6) 2-C-Methyl-D-erythritol 2,4-cyclodiphosphate <=> 1-Hydroxy-2-methyl-2-butenyl 4-diphosphate. 2-C-Methyl-D-erythritol 2,4-cyclodiphosphate + 2 Reduced ferredoxin <=> 1-Hydroxy-2-methyl-2-butenyl 4-diphosphate + H2O + 2 Oxidized ferredoxin (R08689, EC 1.17.7.1). Catalysed by (E)-4-hydroxy-3-methylbut-2-enyl-diphosphate synthase: ispG (GHH_c25410). Alternatively: 1-Hydroxy-2-methyl-2-butenyl 4-diphosphate + H2O + Oxidized flavodoxin <=> 2-C-Methyl-D-erythritol 2,4-cyclodiphosphate + Reduced flavodoxin (R10859, EC 1.17.7.3). Catalysed by (E)-4-hydroxy-3-methylbut-2-enyl-diphosphate synthase: ispG.
